One subsystem of NP_bin_67_pep (JianfengLiu1/Biohydrogen_GEMs_iMeta), a genome-scale metabolic model of an organism or community that the file does not name: 3 reactions.
The model file names no subsystems; reactions are grouped by the subsystem or pathway that their identifiers have in BiGG, VMH, KEGG or MetaCyc, so a group may be only a fragment of its pathway.

reaction | equation | compartment | EC | gene rule | PMID
Fatty acid oxidation (tetradecanoate) | ATP + 7 CoA + 6 FAD + 6 H2O + 6 NAD+ + Tetradecanoate (n-C14:0) => 7 Acetyl-CoA + AMP + 6 FADH2 + 6 H+ + 6 NADH + Diphosphate | cytosol | - | - | -
Fatty acid synthase  n C160 | 3 H+ + Malonyl CoA + 2 NADPH + Tetradecanoate (n-C14:0) => CO2 + CoA + H2O + Hexadecanoate (n-C16:0) + 2 NADP+ | cytosol | 2.3.1.85 | - | -
Fatty acid synthase  n C181 | 4 H+ + Hexadecanoate (n-C16:0) + Malonyl CoA + 3 NADPH + O2 => CO2 + CoA + 3 H2O + 3 NADP+ + Octadecenoate (n-C18:1) | cytosol | - | - | -

Subsystem: Fatty Acid Metabolism